# Efferocytosis - Shewanella sp. ANA-3
KEGG pathway shn04148
Organism: Shewanella sp. ANA-3 (Prokaryotes > Bacteria > other Gammaproteobacteria > Shewanella)
The steps and any description are KEGG's general ones. This genome's genes are matched to them by orthology.
Class: Cellular Processes > Transport and catabolism

Genes
  Shewana3_3871: ornithine decarboxylase [K01581; EC 4.1.1.17]
  Shewana3_3682: ornithine decarboxylase [K01581; EC 4.1.1.17]
  Shewana3_0601: ubiquinol-cytochrome c reductase, iron-sulfur subunit [K00411; EC 7.1.1.8]
